One subsystem of The Consensus Genome-Scale Metabolic Model of Yeast (hongzhonglu/digital_cell_course), a genome-scale metabolic model of Saccharomyces cerevisiae S288C: 9 reactions and 9 genes.

reaction | equation | compartment | EC | gene rule | PMID
NAD synthase | ATP + deamido-NAD(+) + H2O + L-glutamine <-> AMP + diphosphate + H+ + L-glutamate + NAD | nucleus | 6.3.5.1 | QNS1 | 12771147
NADH kinase | ATP + NADH -> ADP + H+ + NADPH | cytoplasm | 2.7.1.23, 2.7.1.86 | YEF1 or UTR1 | 15978040
nicotinate-nucleotide diphosphorylase (carboxylating) | 2 H+ + PRPP + quinolinate -> CO2 + diphosphate + nicotinic acid D-ribonucleotide | cytoplasm | 2.4.2.19 | BNA6 | -
nicotinate-nucleotide adenylyltransferase | ATP + H+ + nicotinic acid D-ribonucleotide -> deamido-NAD(+) + diphosphate | cytoplasm | 2.7.7.1, 2.7.7.18 | NMA2 or NMA1 | 15078171
NAD synthase | ATP + deamido-NAD(+) + H2O + L-glutamine -> AMP + diphosphate + H+ + L-glutamate + NAD | cytoplasm | 6.3.5.1 | QNS1 | 12771147
nicotinate-nucleotide diphosphorylase (carboxylating) | 2 H+ + PRPP + quinolinate -> CO2 + diphosphate + nicotinic acid D-ribonucleotide | mitochondrion | 2.4.2.19 | BNA6 | -
purine-nucleoside phosphorylase | nicotinamide riboside + phosphate -> alpha-D-ribose 1-phosphate(2-) + H+ + nicotinamide | cytoplasm | 2.4.2.1, 2.4.2.28, 3.2.2.3 | PNP1 | 17482543
nicotinamidase | H2O + nicotinamide -> ammonium + nicotinate | cytoplasm | 3.5.1.19 | PNC1 | -
ribosylnicotinamide kinase | ATP + nicotinamide riboside -> ADP + H+ + NMN | cytoplasm | 2.7.1.173, 2.7.1.22 | NRK1 | 15137942

Subsystem: Nicotinate and nicotinamide metabolism